Tyrosine, Tryptophan, and Phenylalanine Metabolism in an organism or community that the file does not name
Subsystem of SRR9206245.asm1 (Gibbons-Lab/2021_microbiome_course_data), a genome-scale metabolic model of an organism or community that the file does not name. It holds 21 reactions and 28 genes.
The model file names no subsystems; reactions are grouped by the subsystem or pathway that their identifiers have in BiGG, VMH, KEGG or MetaCyc, so a group may be only a fragment of its pathway.

1. 3-deoxy-D-arabino-heptulosonate 7-phosphate synthetase, EC 2.5.1.54
   D-Erythrose 4-phosphate + H2O + Phosphoenolpyruvate => 2-Dehydro-3-deoxy-D-arabino-heptonate 7-phosphate + Phosphate  (cytosol)
   Genes: k141_33_213
   Rhea 14717, 14718; KEGG R01826; MetaNetX MNXR97218

2. 3-dehydroquinate synthase, EC 4.2.3.4
   2-Dehydro-3-deoxy-D-arabino-heptonate 7-phosphate => 3-Dehydroquinate + Phosphate  (cytosol)
   Genes: k141_33_151 or k141_79_140
   Rhea 21968, 21969; KEGG R03083; MetaNetX MNXR97447

3. 3-dehydroquinate dehydratase, irreversible, EC 4.2.1.10
   3-Dehydroquinate => 3-Dehydroshikimate + H2O  (cytosol)
   Genes: k141_3_237 or k141_67_85 or k141_79_140
   Rhea 21096, 21097; KEGG R03084; MetaNetX MNXR97449

4. Shikimate dehydrogenase, EC 1.1.1.25, 1.1.1.282
   3-Dehydroshikimate + H+ + NADPH <=> NADP+ + Shikimate  (cytosol)
   Genes: k141_48_71 or k141_79_140
   Rhea 17737, 17738; KEGG R02413; MetaNetX MNXR104378

5. Shikimate kinase, EC 2.7.1.71
   ATP + Shikimate => ADP + H+ + Shikimate 5-phosphate  (cytosol)
   Genes: k141_33_151 or k141_79_140 or k141_98_397
   Rhea 13121, 13122; KEGG R02412; MetaNetX MNXR104379

6. 3-phosphoshikimate 1-carboxyvinyltransferase, EC 2.5.1.19
   Phosphoenolpyruvate + Shikimate 5-phosphate <=> 5-O-(1-Carboxyvinyl)-3-phosphoshikimate + Phosphate  (cytosol)
   Genes: k141_79_140
   Rhea 21256, 21257; KEGG R03460; MetaNetX MNXR103226

7. Chorismate synthase, EC 4.2.3.5
   5-O-(1-Carboxyvinyl)-3-phosphoshikimate => Chorismate + Phosphate  (cytosol)
   Genes: k141_44_150
   Rhea 21020, 21021; KEGG R01714; MetaNetX MNXR96709

8. Anthranilate synthase, EC 4.1.3.27
   Chorismate + L-Glutamine => Anthranilate + L-Glutamate + H+ + Pyruvate  (cytosol)
   Genes: k141_78_86 or k141_78_87 or (k141_78_85 and k141_78_87) or (k141_78_86 and k141_78_87)
   Rhea 21732, 21733; KEGG R00986; MetaNetX MNXR95843

9. Anthranilate phosphoribosyltransferase, EC 2.4.2.18
   Anthranilate + 5-Phospho-alpha-D-ribose 1-diphosphate => Diphosphate + N-(5-Phospho-D-ribosyl)anthranilate  (cytosol)
   Genes: k141_78_85 or k141_78_86 or k141_78_87
   Rhea 11768, 11769; KEGG R01073; MetaNetX MNXR95842

10. Phosphoribosylanthranilate isomerase (irreversible), EC 5.3.1.24
   N-(5-Phospho-D-ribosyl)anthranilate => 1-(2-Carboxyphenylamino)-1-deoxy-D-ribulose 5-phosphate  (cytosol)
   Genes: k141_30_24 or k141_78_83 or k141_78_84
   Rhea 21540, 21541; KEGG R03509; MetaNetX MNXR103156

11. Indole-3-glycerol-phosphate synthase, EC 4.1.1.48
   1-(2-Carboxyphenylamino)-1-deoxy-D-ribulose 5-phosphate + H+ => C'-(3-Indolyl)-glycerol 3-phosphate + CO2 + H2O  (cytosol)
   Genes: k141_78_83 or k141_78_84 or k141_78_86
   Rhea 23476, 23477; KEGG R03508; MetaNetX MNXR100814

12. Tryptophan synthase (indoleglycerol phosphate), EC 4.2.1.20
   C'-(3-Indolyl)-glycerol 3-phosphate + L-Serine => Glyceraldehyde 3-phosphate + H2O + L-Tryptophan  (cytosol)
   Genes: k141_78_82 or k141_78_88 or (k141_67_17 and k141_78_82) or (k141_78_82 and k141_78_88) or (k141_67_17 and k141_78_82 and k141_78_88)
   Rhea 10532, 10533; KEGG R02722; MetaNetX MNXR104343

13. Tryptophanase (L-tryptophan), EC 4.1.99.1
   H2O + L-Tryptophan <=> Indole + Ammonium + Pyruvate  (cytosol)
   Genes: k141_15_4
   Rhea 19553, 19554; KEGG R00673; MetaNetX MNXR104941

14. Tryptophan synthase (indole), EC 4.2.1.122, 4.2.1.20
   Indole + L-Serine => H2O + L-Tryptophan  (cytosol)
   Genes: k141_67_17 or k141_78_88 or (k141_78_82 and k141_78_88)
   Rhea 26434, 26435; KEGG R00674; MetaNetX MNXR104946

15. Tryptophan synthase (indoleglycerol phosphate), EC 4.1.2.8, 4.2.1.20
   C'-(3-Indolyl)-glycerol 3-phosphate => Glyceraldehyde 3-phosphate + Indole  (cytosol)
   Genes: k141_78_82 or k141_78_88 or (k141_78_82 and k141_78_88)
   Rhea 14081, 14082; KEGG R02340; MetaNetX MNXR99889

16. Phenylalanine transaminase, EC 2.6.1.1, 2.6.1.5, 2.6.1.57, 2.6.1.9
   2-Oxoglutarate + L-Phenylalanine <=> L-Glutamate + Phenylpyruvate  (cytosol)
   Genes: k141_10_30 or k141_30_155 or k141_33_212 or k141_72_6 or k141_79_23 or k141_98_426 or k141_98_85 or (k141_78_103 and k141_98_426)
   Rhea 25152, 25153; KEGG R00694; MetaNetX MNXR126234

17. Tyrosine transaminase, EC 2.6.1.1, 2.6.1.5, 2.6.1.57, 2.6.1.9
   2-Oxoglutarate + L-Tyrosine <=> 3-(4-Hydroxyphenyl)pyruvate + L-Glutamate  (cytosol)
   Genes: k141_10_30 or k141_30_155 or k141_33_212 or k141_72_6 or k141_98_426 or k141_98_85 or (k141_78_103 and k141_98_426)
   Rhea 15093, 15094; KEGG R00734; MetaNetX MNXR105000

18. Tyrosine transaminase  irreversible, EC 2.6.1.1, 2.6.1.5, 2.6.1.57, 2.6.1.9
   3-(4-Hydroxyphenyl)pyruvate + L-Glutamate => 2-Oxoglutarate + L-Tyrosine  (cytosol)
   Genes: k141_10_30 or k141_72_6 or k141_79_23
   Rhea 15093, 15094; KEGG R00734; MetaNetX MNXR105000

19. Chorismate mutase, EC 5.4.99.5
   Chorismate => Prephenate  (cytosol)
   Genes: k141_33_211 or k141_33_213 or k141_33_214
   Rhea 13897, 13898; KEGG R01715; MetaNetX MNXR96708

20. Prephenate dehydrogenase, EC 1.3.1.12
   NAD+ + Prephenate => 3-(4-Hydroxyphenyl)pyruvate + CO2 + NADH  (cytosol)
   Genes: k141_33_214
   Rhea 13869, 13870; KEGG R01728; MetaNetX MNXR103121

21. Prephenate dehydratase, EC 4.2.1.51, 4.2.1.91
   H+ + Prephenate => CO2 + H2O + Phenylpyruvate  (cytosol)
   Genes: k141_33_211
   Rhea 21648, 21649; KEGG R01373; MetaNetX MNXR126086

Genes: k141_78_85, k141_78_86, k141_78_87, k141_33_211, k141_33_213, k141_33_214, k141_44_150, k141_33_151, k141_79_140, k141_3_237, k141_67_85, k141_78_83, k141_78_84, k141_10_30, k141_30_155, k141_33_212, k141_72_6, k141_79_23, k141_98_426, k141_98_85, k141_78_103, k141_30_24, k141_48_71, k141_98_397, k141_15_4, k141_78_82, k141_78_88, k141_67_17